One subsystem of S1SBMLmodel (MolecularBioinformatics/NAD-GSMM), a genome-scale metabolic model of Homo sapiens: 5 reactions.

1. BUTt2r Butyrate transport via proton symport, reversible
   <-> Butanoic acid + H  (unknownCompartment1)

Boundary reactions, unknownCompartment1, closed by default: Ethanol; Creatine; Phosphocreatine.

Boundary reactions, unknownCompartment1, both ways: Glycerol.

Subsystem: Boundary conditions - alternative fuels